Peptidoglycan biosynthesis in Verrucosispora maris (strain AB-18-032)
Subsystem of Path2Models BMID000000140965, a genome-scale metabolic model of Verrucosispora maris (strain AB-18-032). It holds 16 reactions and 28 genes.
The model assigns no subsystems; reactions are grouped by the KEGG pathway of their KEGG reaction, so a group may be only a fragment of its pathway. Arrows are two-way because the pipeline did not curate directions.

reaction | equation | compartment | EC | gene rule | PMID
UDP-N-acetylmuramoyl-L-alanyl-D-glutamyl-meso-2,6-diaminoheptanedioate:D-alanyl-D-alanine ligase(ADP-forming) | H(+) + UDP-N-acetylmuramoyl-L-alanyl-D-glutamyl-6-carboxy-L-lysyl-D-alanyl-D-alanine + ADP + phosphate <-> UDP-N-acetylmuramoyl-L-alanyl-D-gamma-glutamyl-meso-2,6-diaminoheptanedioate(4-) + ATP + D-alanyl-D-alanine | intracellular | 6.3.2.10, 6.3.2.15 | VAB18032_26816 or MetaCyc_GI1P_4444_MONOMER | -
D-alanine:D-alanine ligase (ADP-forming) | H(+) + D-alanyl-D-alanine + ADP + phosphate <-> 2 D-alanine zwitterion + ATP | intracellular | 6.3.2.4 | VAB18032_04420 or VAB18032_09595 or VAB18032_11395 or MetaCyc_GI1P_1024_MONOMER or MetaCyc_GI1P_1390_MONOMER or MetaCyc_GI1P_6000_MONOMER | -
UDP-N-acetylmuramoyl-L-alanyl-D-glutamyl-L-lysine:alanyl-D-alanine ligase (ADP-forming) | H(+) + ADP + UDP-N-acetyl-alpha-D-muramoyl-L-alanyl-gamma-D-glutamyl-L-lysyl-D-alanyl-D-alanine + phosphate <-> ATP + D-alanyl-D-alanine + UDP-N-acetylmuramoyl-L-alanyl-D-gamma-glutamyl-L-lysine(3-) | intracellular | 6.3.2.10 | VAB18032_26816 | -
UDP-N-acetylmuramoyl-L-alanyl-D-glutamate:L-lysine gamma-ligase (ADP-forming) | H(+) + ADP + UDP-N-acetylmuramoyl-L-alanyl-D-gamma-glutamyl-L-lysine(3-) + phosphate <-> ATP + L-lysinium(1+) + UDP-N-acetylmuramoyl-L-alanyl-D-glutamate(4-) | intracellular | 6.3.2.7 | MetaCyc_GI1P_4445_MONOMER | -
UDP-N-acetylmuramoyl-L-alanyl-D-glutamate:(L)-meso-2,6-diaminoheptanedioate gamma-ligase (ADP-forming) | H(+) + UDP-N-acetylmuramoyl-L-alanyl-D-gamma-glutamyl-meso-2,6-diaminoheptanedioate(4-) + ADP + phosphate <-> ATP + meso-2,6-diaminopimelic acid dizwitterion + UDP-N-acetylmuramoyl-L-alanyl-D-glutamate(4-) | intracellular | 6.3.2.13 | VAB18032_26821 or MetaCyc_GI1P_4445_MONOMER | -
UDP-N-acetylmuramoyl-L-alanine:D-glutamate ligase(ADP-forming) | H(+) + ADP + phosphate + UDP-N-acetylmuramoyl-L-alanyl-D-glutamate(4-) <-> UDP-N-acetylmuramoyl-L-alaninate(3-) + ATP + D-glutamate | intracellular | 6.3.2.9 | VAB18032_25490 or MetaCyc_GI1P_4203_MONOMER | -
UDP-N-acetylmuramate:L-alanine ligase (ADP-forming) | H(+) + UDP-N-acetylmuramoyl-L-alaninate(3-) + ADP + phosphate <-> ATP + L-alanine zwitterion + UDP-N-acetyl-alpha-D-muramate | intracellular | 6.3.2.8 | VAB18032_26796 or MetaCyc_GI1P_4440_MONOMER | -
UDP-N-acetylmuramate:NADP+ oxidoreductase | H(+) + NADH(2-) + UDP-N-acetyl-3-O-(1-carboxylatovinyl)-alpha-D-glucosamine <-> UDP-N-acetyl-alpha-D-muramate + NAD(+) | intracellular | 1.1.1.158 | VAB18032_01945 | -
UDP-N-acetylmuramate:NADP+ oxidoreductase | H(+) + UDP-N-acetyl-3-O-(1-carboxylatovinyl)-alpha-D-glucosamine + NADPH <-> NADP(+) + UDP-N-acetyl-alpha-D-muramate | intracellular | 1.1.1.158 | VAB18032_01945 or MetaCyc_GI1P_5497_MONOMER | -
undecaprenyl-diphosphate phosphohydrolase | H2O + Undecaprenyl diphosphate <-> H(+) + ditrans,octacis-undecaprenyl phosphate + phosphate | intracellular | 3.6.1.27 | VAB18032_22970 or MetaCyc_GI1P_3700_MONOMER | -
UDPMurAc(oyl-L-Ala-D-gamma-Glu-L-Lys-D-Ala-D-Ala):undecaprenyl-phosphate phospho-N-acetylmuramoyl-pentapeptide-transferase | undecaprenyldiphosphonato-N-acetylmuramoyl-L-alanyl-D-gamma-glutamyl-L-lysyl-D-alanyl-D-alanine + UMP(2-) <-> UDP-N-acetyl-alpha-D-muramoyl-L-alanyl-gamma-D-glutamyl-L-lysyl-D-alanyl-D-alanine + ditrans,octacis-undecaprenyl phosphate | intracellular | 2.7.8.13 | VAB18032_26811 | -
UDP-N-acetylmuramoyl-L-alanyl-gamma-D-glutamyl-meso-2,6-diaminopimeloyl-D-alanyl-D-alanine:undecaprenyl-phosphate phospho-N-acetylmuramoyl-pentapeptide-transferase | UDP-N-acetylmuramoyl-L-alanyl-D-glutamyl-6-carboxy-L-lysyl-D-alanyl-D-alanine + ditrans,octacis-undecaprenyl phosphate <-> N-acetylmuramoyl-L-alanyl-D-glutamyl-meso-2,6-diaminopimelyl-D-alanyl-D-alanine-diphosphoundecaprenol + UMP(2-) | intracellular | 2.7.8.13 | VAB18032_26811 or MetaCyc_GI1P_4443_MONOMER | -
UDP-N-acetyl-D-glucosamine:undecaprenyl-diphospho-N-acetylmuramoyl-L-alanyl-gamma-D-glutamyl-meso-2,6-diaminopimeloyl-D-alanyl-D-alanine 4-beta-N-acetylglucosaminlytransferase | H(+) + N-acetylmuramoyl-L-alanyl-D-glutamyl-meso-2,6-diaminopimelyl-D-alanyl-D-alanine-diphosphoundecaprenyl-N-acetylglucosamine + UDP <-> N-acetylmuramoyl-L-alanyl-D-glutamyl-meso-2,6-diaminopimelyl-D-alanyl-D-alanine-diphosphoundecaprenol + UDP-N-acetyl-alpha-D-glucosamine(2-) | intracellular | 2.4.1.227 | VAB18032_26801 or MetaCyc_GI1P_4441_MONOMER | -
Phosphoenolpyruvate:UDP-N-acetyl-D-glucosamine 1-carboxyvinyl-transferase | UDP-N-acetyl-alpha-D-glucosamine(2-) + phosphoenolpyruvate <-> UDP-N-acetyl-3-O-(1-carboxylatovinyl)-alpha-D-glucosamine + phosphate | intracellular | 2.5.1.7 | VAB18032_27296 or VAB18032_29531 or MetaCyc_GI1P_1242_MONOMER or MetaCyc_GI1P_4540_MONOMER or MetaCyc_GI1P_4994_MONOMER | -
UDP-N-acetyl-D-glucosamine:N-acetyl-alpha-D-muramyl(oyl-L-Ala-gamma-D-Glu-L-Lys-D-Ala-D-Ala)-diphosphoundecaprenol 4-beta-N-acetylglucosaminlytransferase | H(+) + undecaprenyldiphosphonato-N-acetyl-(N-acetylglucosaminyl)muramoyl-L-alanyl-gamma-D-glutamyl-L-lysyl-D-alanyl-D-alanine + UDP <-> undecaprenyldiphosphonato-N-acetylmuramoyl-L-alanyl-D-gamma-glutamyl-L-lysyl-D-alanyl-D-alanine + UDP-N-acetyl-alpha-D-glucosamine(2-) | intracellular | 2.4.1.227 | VAB18032_26801 or MetaCyc_GI1P_4441_MONOMER | -
[poly-N-acetyl-D-glucosaminyl-(1->4)-(N-acetyl-D-muramoylpentapeptide)]-diphosphoundecaprenol:[N-acetyl-D-glucosaminyl-(1->4)-N-acetyl-D-muramoylpentapeptide]-diphosphoundecaprenol polysaccharidetransferase | [GlcNAc-(1->4)-Mur2Ac(oyl-L-Ala-g-D-Glu-A2pm-D-Ala-D-Ala)]n-diphosphoundecaprenol + Undecaprenyl diphosphate <-> [GlcNAc-(1->4)-Mur2Ac(oyl-L-Ala-g-D-Glu-A2pm-D-Ala-D-Ala)]n-diphosphoundecaprenol + N-acetylmuramoyl-L-alanyl-D-glutamyl-meso-2,6-diaminopimelyl-D-alanyl-D-alanine-diphosphoundecaprenyl-N-acetylglucosamine | intracellular | 2.4.1.129 | VAB18032_04825 | -

Genes: VAB18032_26816, MetaCyc_GI1P_4444_MONOMER, VAB18032_26821, MetaCyc_GI1P_4445_MONOMER, VAB18032_26796, MetaCyc_GI1P_4440_MONOMER, VAB18032_25490, MetaCyc_GI1P_4203_MONOMER, VAB18032_04420, VAB18032_09595, VAB18032_11395, MetaCyc_GI1P_1024_MONOMER, MetaCyc_GI1P_1390_MONOMER, MetaCyc_GI1P_6000_MONOMER, VAB18032_27296, VAB18032_29531, MetaCyc_GI1P_1242_MONOMER, MetaCyc_GI1P_4540_MONOMER, MetaCyc_GI1P_4994_MONOMER, VAB18032_01945, MetaCyc_GI1P_5497_MONOMER, VAB18032_22970, MetaCyc_GI1P_3700_MONOMER, VAB18032_26801, MetaCyc_GI1P_4441_MONOMER, VAB18032_26811, MetaCyc_GI1P_4443_MONOMER, VAB18032_04825